pl1_transposed_filled_constrained (YahyaFarooqi/AntiGEM): genome-scale metabolic model of Bacillus subtilis subsp. subtilis str. 168
File pl1_transposed_filled_constrained.xml in the GitHub repository YahyaFarooqi/AntiGEM.

The model has 351 reactions, 355 metabolites and 346 genes. Metabolites by compartment: cytosol 334, extracellular space 21.
The model file names no subsystems; reactions are grouped by the subsystem or pathway that their identifiers have in BiGG, VMH, KEGG or MetaCyc, so a group may be only a fragment of its pathway.

Subsystems (reactions, genes):
- Lipids: 28, 21
- Nucleotide Salvage Pathway: 26, 19
- Cofactor and Prosthetic Group Biosynthesis: 24, 24
- Exchange and demand reactions: 17, 0
- Membrane Lipid Metabolism: 17, 10
- Cell Envelope Biosynthesis: 17, 18
- Purine and Pyrimidine Biosynthesis: 16, 15
- Valine, leucine, and isoleucine metabolism: 15, 15
- Amino acids and related molecules: 12, 12
- Tyrosine, Tryptophan, and Phenylalanine Metabolism: 12, 13
- Transport: 10, 14
- Glycolysis / Gluconeogenesis: 10, 14
- Arginine and proline metabolism: 10, 15
- Transport, extracellular: 9, 6
- Threonine and Lysine Metabolism: 9, 11
- Cell wall: 9, 13
- Folate Metabolism: 8, 10
- Pentose phosphate pathway: 8, 6
- Citric Acid Cycle: 7, 12
- Methionine Metabolism: 7, 6
- Fatty acid synthesis: 7, 9
- Histidine metabolism: 6, 6
- Alternate Carbon Metabolism: 6, 5
- Fatty Acid Degradation: 5, 9
- Alanine and Aspartate Metabolism: 4, 6
- Glycine and Serine Metabolism: 4, 4
- Nucleotides and nucleic acids: 4, 6
- Membrane bioenergetics: 3, 10
- Valine, leucine and isoleucine degradation: 3, 4
- Pyruvate metabolism: 2, 2
- Coenzymes and prosthetic groups: 2, 2
- Biomass and maintenance functions: 2, 0
- Oxidative Phosphorylation: 2, 12
- Nucleotide Metabolism: 2, 2
- Purine metabolism: 2, 2
- Terpenoid backbone biosynthesis: 2, 0
- Teichoic acid biosynthesis: 2, 3
- Anaplerotic Reactions: 2, 2
- Ubiquinone and other terpenoid-quinone biosynthesis: 1, 1
- Methane metabolism: 1, 4
- Carbohydrate Metabolism: 1, 1
- Sulfur metabolism: 1, 1
- Alternate Carbon, Butanediol Metabolism: 1, 7
- Purine metabolism (De novo): 1, 2
- Glycerolipid metabolism: 1, 2
- ROS Detoxification: 1, 3
- Cholesterol metabolism: 1, 0
- Folate biosynthesis: 1, 1
- Butanoate metabolism: 1, 0
- Glycerophospholipid metabolism: 1, 1
- Glutamate metabolism: 1, 1
- Pyrimidine metabolism: 1, 1
- Nucleotides: 1, 1
- Carbohydrates and related molecules: 1, 3
- Photorespiration/Glyoxylate Degredation: 1, 2
- Phosphate and sulfur: 1, 2
- Aminosugars metabolism: 1, 2
- Glyoxylate and dicarboxylate metabolism: 1, 3

Biomass reaction B subtilis biomass  demand: 0.000367 10-Formyltetrahydrofolate + 0.266902 L-Alanine + 0.00467 AMP + 0.193021 L-Arginine + 0.147987 L-Asparagine + 0.148014 L-Aspartate + 105.053 ATP + 0.003205 Calcium + 5e-06 Cardiolipin B subtilis + 0.000251 CDP + 0.001042 CMP + 0.038902 CTP + 0.05699 L-Cysteine + 0.00011 Diglucosyl 1 2 diacylglycerol + 0.022982 DATP + 0.01738 DCTP + 0.017398 DGTP + 0.022899 DTTP + 0.00345 Iron (Fe3+) + 0.00018 GDP + 0.260335 L-Glutamine + 0.260378 L-Glutamate + 0.408288 Glycine + 0.000503 GMP + 0.003624 Glycerol teichoic acid n45 unlinked unsubstituted + 0.002347 Glycerol teichoic acid n45 unlinked D ala substituted + 0.001819 Glycerol teichoic acid n45 unlinked glucose substituted + 0.062667 GTP + 105 H2O + 0.081739 L-Histidine + 0.269905 L-Isoleucine + 0.706312 Potassium + 0.346445 L-Leucine + 7e-06 Lipoteichoic acid n24 linked glucose substituted + 6e-06 Lipoteichoic acid n24 linked N acetyl D glucosamine + 1.8e-05 Lipoteichoic acid n24 linked D alanine substituted + 1.5e-05 Lipoteichoic acid n24 linked unsubstituted + 0.323093 L-Lysine + 2.2e-05 Lysylphophatidylglycerol + 8.6e-05 Monoglucosyl 1 2 diacylglycerol + 0.113326 L-Methionine + 0.101714 Magnesium + 0.000266 Menaquinol 7 + 0.016164 Nicotinamide adenine dinucleotide + 0.000934 Nicotinamide adenine dinucleotide phosphate + 0.000216 Nicotinamide adenine dinucleotide phosphate - reduced + 0.101817 Peptidoglycan subunit of Bacillus subtilis + 0.000176 Phosphatidylglycerol B subtils + 0.175939 L-Phenylalanine + 0.000918 Diphosphate + 0.160642 L-Proline + 0.00056 Phosphatidylethanolamine B subtilis + 0.216213 L-Serine + 6.6e-05 Triglucosyl 1 2 diacylglycerol + 0.003112 Minor teichoic acid acetylgalactosamine glucose phosphate n30 + 0.186317 L-Threonine + 0.054336 L-Tryptophan + 0.110824 L-Tyrosine + 0.041501 UTP + 0.306734 L-Valine => 104.997 ADP + 105 H+ + 104.986 Phosphate